Metabolic pathways - Halobacterium litoreum (part 3 of 5)
KEGG pathway hlu01100
Organism: Halobacterium litoreum (Prokaryotes > Archaea > Methanobacteriota > Halobacterium)
Derived from the reference map by orthology, which does not show that the pathway is active here.

## Siroheme biosynthesis, glutamyl-tRNA => siroheme (module M00846, partly present)
(2) (S)-4-Amino-5-oxopentanoate <=> 5-Aminolevulinate. 5-Aminolevulinate <=> (S)-4-Amino-5-oxopentanoate (R02272, EC 5.4.3.8). Catalysed by glutamate-1-semialdehyde 2,1-aminomutase: LT972_00090.
(3) 5-Aminolevulinate <=> Porphobilinogen. 2 5-Aminolevulinate <=> Porphobilinogen + 2 H2O (R00036, EC 4.2.1.24). Catalysed by porphobilinogen synthase: hemB (LT972_00095).
(4) Porphobilinogen <=> Hydroxymethylbilane. 4 Porphobilinogen + H2O <=> Hydroxymethylbilane + 4 Ammonia (R00084, EC 2.5.1.61). Catalysed by hydroxymethylbilane synthase: hemC (LT972_00075).
(5) Hydroxymethylbilane <=> Uroporphyrinogen III. Hydroxymethylbilane <=> Uroporphyrinogen III + H2O (R03165, EC 4.2.1.75). Catalysed by uroporphyrinogen-III synthase: LT972_00065.
(6) Uroporphyrinogen III <=> Precorrin 2. 2 S-Adenosyl-L-methionine + Uroporphyrinogen III <=> 2 S-Adenosyl-L-homocysteine + Precorrin 2 (R03194, EC 2.1.1.107). Catalysed by uroporphyrin-III C-methyltransferase: cobA (LT972_00070).
(7) Precorrin 2 <=> Sirohydrochlorin. Precorrin 2 + NAD+ <=> Sirohydrochlorin + NADH + H+ (R03947, EC 1.3.1.76). Catalysed by precorrin-2 dehydrogenase: LT972_02625.
(8) Sirohydrochlorin <=> Siroheme. Reaction R02864. No gene is listed for this step.

## Menaquinone biosynthesis, chorismate (+ polyprenyl-PP) => menaquinol (module M00116, partly present)
(1) Chorismate <=> Isochorismate (R01717, EC 5.4.4.2). Catalysed by menaquinone-specific isochorismate synthase: LT972_06825.
(2) Isochorismate <=> 2-Succinyl-5-enolpyruvyl-6-hydroxy-3-cyclohexene-1-carboxylate. Isochorismate + 2-Oxoglutarate <=> 2-Succinyl-5-enolpyruvyl-6-hydroxy-3-cyclohexene-1-carboxylate + CO2 (R08165, EC 2.2.1.9). Catalysed by 2-succinyl-5-enolpyruvyl-6-hydroxy-3-cyclohexene-1-carboxylate synthase: menD (LT972_06830).
(3) 2-Succinyl-5-enolpyruvyl-6-hydroxy-3-cyclohexene-1-carboxylate <=> (1R,6R)-6-Hydroxy-2-succinylcyclohexa-2,4-diene-1-carboxylate. Reaction R08166. No gene is listed for this step.
(4) (1R,6R)-6-Hydroxy-2-succinylcyclohexa-2,4-diene-1-carboxylate <=> 2-Succinylbenzoate. 2-Succinylbenzoate + H2O <=> (1R,6R)-6-Hydroxy-2-succinylcyclohexa-2,4-diene-1-carboxylate (R04031, EC 4.2.1.113). Catalysed by o-succinylbenzoate synthase: LT972_06860.
(5) 2-Succinylbenzoate <=> 2-Succinylbenzoyl-CoA. ATP + 2-Succinylbenzoate + CoA <=> AMP + Diphosphate + 2-Succinylbenzoyl-CoA (R04030, EC 6.2.1.26). Catalysed by o-succinylbenzoate---CoA ligase: menE (LT972_06865).
(6) 2-Succinylbenzoyl-CoA <=> 1,4-Dihydroxy-2-naphthoyl-CoA. 2-Succinylbenzoyl-CoA <=> 1,4-Dihydroxy-2-naphthoyl-CoA + H2O (R07263, EC 4.1.3.36). Catalysed by naphthoate synthase: LT972_06840.
(7) 1,4-Dihydroxy-2-naphthoyl-CoA <=> 1,4-Dihydroxy-2-naphthoate. Reaction R07262. No gene is listed for this step.
(8) 1,4-Dihydroxy-2-naphthoate + all-trans-Polyprenyl diphosphate <=> Demethylmenaquinol. all-trans-Polyprenyl diphosphate + 1,4-Dihydroxy-2-naphthoate <=> Demethylmenaquinol + Diphosphate + CO2 (R10757, EC 2.5.1.74). Catalysed by 1,4-dihydroxy-2-naphthoate polyprenyltransferase: LT972_06855.
(9) Demethylmenaquinol <=> Menaquinol. Reaction R09736. No gene is listed for this step.

## Methylcitrate cycle (module M00982, partly present)
(1) Oxaloacetate + Propanoyl-CoA <=> 2-Methylcitrate. 2-Methylcitrate + CoA <=> Propanoyl-CoA + Oxaloacetate + H2O (R00931, EC 2.3.3.5). Catalysed by 2-methylcitrate synthase: LT972_00965.
(2) 2-Methylcitrate <=> 2-Methyl-trans-aconitate. Reaction R11263. No gene is listed for this step.
(3) 2-Methyl-trans-aconitate <=> (Z)-But-2-ene-1,2,3-tricarboxylate. Reaction R11264. No gene is listed for this step.
(4) (Z)-But-2-ene-1,2,3-tricarboxylate <=> (2S,3R)-3-Hydroxybutane-1,2,3-tricarboxylate. (2S,3R)-3-Hydroxybutane-1,2,3-tricarboxylate <=> (Z)-But-2-ene-1,2,3-tricarboxylate + H2O (R04425, EC 4.2.1.99). Catalysed by aconitate hydratase A / 2-methylisocitrate dehydratase: LT972_13035.
(5) (2S,3R)-3-Hydroxybutane-1,2,3-tricarboxylate <=> Succinate. (2S,3R)-3-Hydroxybutane-1,2,3-tricarboxylate <=> Pyruvate + Succinate (R00409, EC 4.1.3.30). Catalysed by isocitrate/methylisocitrate lyase: aceA.
(6) Succinate <=> Fumarate. Reaction R02164 (LT972_05755, LT972_05760, sdhC, LT972_05765), as in step 8 of module M00009.
(7) Fumarate <=> (S)-Malate. Reaction R01082 (LT972_06225), as in step 9 of module M00009.
(8) (S)-Malate <=> Oxaloacetate. Reaction R00342 (mdh), as in step 10 of module M00009.

## Shikimate pathway, phosphoenolpyruvate + erythrose-4P => chorismate (module M00022, partly present)
(1) Phosphoenolpyruvate + D-Erythrose 4-phosphate <=> 2-Dehydro-3-deoxy-D-arabino-heptonate 7-phosphate. Reaction R01826. No gene is listed for this step.
(2) 2-Dehydro-3-deoxy-D-arabino-heptonate 7-phosphate <=> 3-Dehydroquinate. Reaction R03083. No gene is listed for this step.
(3) 3-Dehydroquinate <=> 3-Dehydroshikimate. 3-Dehydroquinate <=> 3-Dehydroshikimate + H2O (R03084, EC 4.2.1.10). Catalysed by 3-dehydroquinate dehydratase I: LT972_11225.
(4) 3-Dehydroshikimate <=> Shikimate. Shikimate + NADP+ <=> 3-Dehydroshikimate + NADPH + H+ (R02413, EC 1.1.1.25). Catalysed by shikimate dehydrogenase: LT972_10895.
(5) Shikimate <=> Shikimate 3-phosphate. ATP + Shikimate <=> ADP + Shikimate 3-phosphate (R02412, EC 2.7.1.71). Catalysed by shikimate kinase: LT972_05470.
(6) Shikimate 3-phosphate <=> 5-O-(1-Carboxyvinyl)-3-phosphoshikimate. Phosphoenolpyruvate + Shikimate 3-phosphate <=> Orthophosphate + 5-O-(1-Carboxyvinyl)-3-phosphoshikimate (R03460, EC 2.5.1.19). Catalysed by 3-phosphoshikimate 1-carboxyvinyltransferase: aroA (LT972_05390).
(7) 5-O-(1-Carboxyvinyl)-3-phosphoshikimate <=> Chorismate. 5-O-(1-Carboxyvinyl)-3-phosphoshikimate <=> Chorismate + Orthophosphate (R01714, EC 4.2.3.5). Catalysed by chorismate synthase: aroC (LT972_05370).

## NAD biosynthesis, aspartate => quinolinate => NAD (module M00115, partly present)
(1) L-Aspartate <=> Iminoaspartate. L-Aspartate + Oxygen <=> Iminoaspartate + Hydrogen peroxide (R00481, EC 1.4.3.16). Catalysed by L-aspartate oxidase: LT972_01975.
(2) Iminoaspartate <=> Quinolinate. Quinolinate + 2 H2O + Orthophosphate <=> Iminoaspartate + Glycerone phosphate (R04292, EC 2.5.1.72). Catalysed by quinolinate synthase: nadA (LT972_01980).
(3) Quinolinate <=> Nicotinate D-ribonucleotide. Nicotinate D-ribonucleotide + Diphosphate + CO2 <=> Quinolinate + 5-Phospho-alpha-D-ribose 1-diphosphate (R03348, EC 2.4.2.19). Catalysed by nicotinate-nucleotide pyrophosphorylase (carboxylating): nadC (LT972_01970).
(4) Nicotinate D-ribonucleotide <=> Deamino-NAD+. ATP + Nicotinate D-ribonucleotide <=> Diphosphate + Deamino-NAD+ (R03005, EC 2.7.7.1). Catalysed by nicotinamide-nucleotide adenylyltransferase: LT972_11285.
(5) Deamino-NAD+ <=> NAD+. ATP + Deamino-NAD+ + Ammonia <=> AMP + Diphosphate + NAD+ (R00189, EC 6.3.1.5). Catalysed by NAD+ synthase: LT972_01300.

## Semi-phosphorylative Entner-Doudoroff pathway, gluconate/galactonate => glycerate-3P (module M00633, partly present)
(1) D-Gluconic acid <=> 2-Dehydro-3-deoxy-D-gluconate. D-Gluconic acid <=> 2-Dehydro-3-deoxy-D-gluconate + H2O (R01538, EC 4.2.1.140). Catalysed by gluconate/galactonate dehydratase: LT972_10545.
(2) 2-Dehydro-3-deoxy-D-gluconate <=> 2-Dehydro-3-deoxy-6-phospho-D-gluconate. ATP + 2-Dehydro-3-deoxy-D-gluconate <=> ADP + 2-Dehydro-3-deoxy-6-phospho-D-gluconate (R01541, EC 2.7.1.178, 2.7.1.45). Catalysed by 2-dehydro-3-deoxygluconokinase: LT972_12065.
(3) 2-Dehydro-3-deoxy-6-phospho-D-gluconate <=> D-Glyceraldehyde 3-phosphate + Pyruvate. Reaction R05605. No gene is listed for this step.
(4) New starting compound: D-Galactonate <=> 2-Dehydro-3-deoxy-D-galactonate. D-Galactonate <=> 2-Dehydro-3-deoxy-D-galactonate + H2O (R03033, EC 4.2.1.140, 4.2.1.6). Catalysed by galactonate dehydratase: dgoD (LT972_04955); gluconate/galactonate dehydratase: LT972_10545.
(5) 2-Dehydro-3-deoxy-D-galactonate <=> 2-Dehydro-3-deoxy-6-phospho-D-galactonate. Reaction R03387. No gene is listed for this step.
(6) 2-Dehydro-3-deoxy-6-phospho-D-galactonate <=> D-Glyceraldehyde 3-phosphate. Reaction R01064. No gene is listed for this step.
(7) D-Glyceraldehyde 3-phosphate <=> 3-Phospho-D-glycerate. D-Glyceraldehyde 3-phosphate + NADP+ + H2O <=> 3-Phospho-D-glycerate + NADPH + H+ (R01058, EC 1.2.1.90). Catalysed by glyceraldehyde-3-phosphate dehydrogenase [NAD(P)+]: LT972_07680. Alternatively: D-Glyceraldehyde 3-phosphate + NAD+ + H2O <=> 3-Phospho-D-glycerate + NADH + H+ (R10860, EC 1.2.1.90). Catalysed by glyceraldehyde-3-phosphate dehydrogenase [NAD(P)+]: LT972_07680.

## Riboflavin biosynthesis, fungi, GTP => riboflavin/FMN/FAD (module M00911, partly present)
(1) GTP <=> 2,5-Diamino-6-(5-phospho-D-ribosylamino)pyrimidin-4(3H)-one. Reaction R00425. No gene is listed for this step.
(2) 2,5-Diamino-6-(5-phospho-D-ribosylamino)pyrimidin-4(3H)-one => 2,5-Diamino-6-(5-phospho-D-ribitylamino)pyrimidin-4(3H)-one. 2,5-Diamino-6-(5-phospho-D-ribosylamino)pyrimidin-4(3H)-one + NADH + H+ <=> 2,5-Diamino-6-(5-phospho-D-ribitylamino)pyrimidin-4(3H)-one + NAD+ (R09375, EC 1.1.1.302). Catalysed by 2,5-diamino-6-(ribosylamino)-4(3H)-pyrimidinone 5'-phosphate reductase: LT972_05520. Alternatively: 2,5-Diamino-6-(5-phospho-D-ribosylamino)pyrimidin-4(3H)-one + NADPH + H+ <=> 2,5-Diamino-6-(5-phospho-D-ribitylamino)pyrimidin-4(3H)-one + NADP+ (R09376, EC 1.1.1.302). Catalysed by 2,5-diamino-6-(ribosylamino)-4(3H)-pyrimidinone 5'-phosphate reductase: LT972_05520.
(3) 2,5-Diamino-6-(5-phospho-D-ribitylamino)pyrimidin-4(3H)-one <=> 5-Amino-6-(5'-phospho-D-ribitylamino)uracil. Reaction R09377. No gene is listed for this step.
(4) 5-Amino-6-(5'-phospho-D-ribitylamino)uracil <=> 5-Amino-6-(1-D-ribitylamino)uracil. Reaction R07280. No gene is listed for this step.
(5) New starting compound: D-Ribulose 5-phosphate <=> L-3,4-Dihydroxybutan-2-one 4-phosphate. D-Ribulose 5-phosphate <=> L-3,4-Dihydroxybutan-2-one 4-phosphate + Formate (R07281, EC 4.1.99.12). Catalysed by 3,4-dihydroxy 2-butanone 4-phosphate synthase: ribB (LT972_00835).
(6) 5-Amino-6-(1-D-ribitylamino)uracil + L-3,4-Dihydroxybutan-2-one 4-phosphate <=> 6,7-Dimethyl-8-(D-ribityl)lumazine. 5-Amino-6-(1-D-ribitylamino)uracil + L-3,4-Dihydroxybutan-2-one 4-phosphate <=> 6,7-Dimethyl-8-(D-ribityl)lumazine + 2 H2O + Orthophosphate (R04457, EC 2.5.1.78). Catalysed by 6,7-dimethyl-8-ribityllumazine synthase: ribH (LT972_09460).
(7) 6,7-Dimethyl-8-(D-ribityl)lumazine <=> Riboflavin. 2 6,7-Dimethyl-8-(D-ribityl)lumazine <=> Riboflavin + 5-Amino-6-(1-D-ribitylamino)uracil (R00066, EC 2.5.1.9). Catalysed by riboflavin synthase: LT972_12730.
(8) Riboflavin <=> FMN. Reaction R00549. No gene is listed for this step.
(9) FMN <=> FAD. ATP + FMN <=> Diphosphate + FAD (R00161, EC 2.7.7.2). Catalysed by FAD synthetase: LT972_08440.

## Lysine biosynthesis, mediated by LysW, 2-aminoadipate => lysine (module M00031, partly present)
(1) L-2-Aminoadipate <=> LysW-gamma-L-alpha-aminoadipate. Reaction R09775. No gene is listed for this step.
(2) LysW-gamma-L-alpha-aminoadipate <=> LysW-gamma-L-alpha-aminoadipyl 6-phosphate. LysW-gamma-L-alpha-aminoadipate + ATP <=> LysW-gamma-L-alpha-aminoadipyl 6-phosphate + ADP (R09776, EC 2.7.2.17). Catalysed by [amino group carrier protein]-L-2-aminoadipate/L-glutamate 6-kinase: LT972_14170.
(3) LysW-gamma-L-alpha-aminoadipyl 6-phosphate <=> LysW-gamma-L-alpha-aminoadipate 6-semialdehyde. LysW-gamma-L-alpha-aminoadipyl 6-phosphate + NADPH + H+ <=> LysW-gamma-L-alpha-aminoadipate 6-semialdehyde + NADP+ + Orthophosphate (R09777, EC 1.2.1.103). Catalysed by [amino group carrier protein]-6-phospho-L-2-aminoadipate/5-phospho-L-glutamate reductase: argC.
(4) LysW-gamma-L-alpha-aminoadipate 6-semialdehyde <=> LysW-gamma-L-lysine. LysW-gamma-L-alpha-aminoadipate 6-semialdehyde + L-Glutamate <=> LysW-gamma-L-lysine + 2-Oxoglutarate (R09778, EC 2.6.1.118). Catalysed by [amino-group carrier protein]-gamma-(L-lysyl/L-ornithyl)-L-glutamate aminotransferase: LT972_14165.
(5) LysW-gamma-L-lysine <=> L-Lysine. LysW-gamma-L-lysine + H2O <=> L-Lysine + alpha-Aminoadipate carrier protein LysW (R09779, EC 3.5.1.130). Catalysed by [amino group carrier protein]-lysine/ornithine hydrolase: LT972_14160.

## Guanine ribonucleotide biosynthesis, IMP => GDP,GTP (module M00050, partly present)
(1) IMP <=> Xanthosine 5'-phosphate. IMP + NAD+ + H2O <=> Xanthosine 5'-phosphate + NADH + H+ (R01130, EC 1.1.1.205). Catalysed by IMP dehydrogenase: guaB (LT972_07205).
(2) Xanthosine 5'-phosphate <=> GMP. ATP + Xanthosine 5'-phosphate + Ammonia <=> AMP + Diphosphate + GMP (R01230, EC 6.3.5.2). Catalysed by GMP synthase (glutamine-hydrolysing): guaA (LT972_02295), LT972_14435. Alternatively: ATP + Xanthosine 5'-phosphate + L-Glutamine + H2O <=> AMP + Diphosphate + GMP + L-Glutamate (R01231, EC 6.3.5.2). Catalysed by GMP synthase (glutamine-hydrolysing): guaA, LT972_14435.
(3) GMP <=> GDP. Reaction R00332. No gene is listed for this step.
(4) GDP <=> GTP. ATP + GDP <=> ADP + GTP (R00330, EC 2.7.4.6). Catalysed by nucleoside-diphosphate kinase: ndk.

## Molybdenum cofactor biosynthesis, GTP => molybdenum cofactor (module M00880, partly present)
(1) GTP <=> (8S)-3',8-Cyclo-7,8-dihydroguanosine 5'-triphosphate. GTP + S-Adenosyl-L-methionine + Reduced acceptor <=> (8S)-3',8-Cyclo-7,8-dihydroguanosine 5'-triphosphate + 5'-Deoxyadenosine + L-Methionine + Acceptor (R09394, EC 4.1.99.22). Catalysed by GTP 3',8-cyclase: moaA (LT972_04710).
(2) (8S)-3',8-Cyclo-7,8-dihydroguanosine 5'-triphosphate <=> Precursor Z. (8S)-3',8-Cyclo-7,8-dihydroguanosine 5'-triphosphate + H2O <=> Precursor Z + Diphosphate (R11372, EC 4.6.1.17). Catalysed by cyclic pyranopterin monophosphate synthase: moaC (LT972_05610).
(3) Precursor Z <=> Molybdopterin. Precursor Z + 2 Thiocarboxy-[sulfur-carrier protein] <=> Molybdopterin + 2 Sulfur-carrier protein (R09395, EC 2.8.1.12). Catalysed by molybdopterin synthase catalytic subunit: LT972_01375.
(4) Molybdopterin <=> Adenylated molybdopterin. Reaction R09726. No gene is listed for this step.
(5) Adenylated molybdopterin <=> Molybdoenzyme molybdenum cofactor. Adenylated molybdopterin + Molybdate <=> Molybdoenzyme molybdenum cofactor + AMP + H2O (R09735, EC 2.10.1.1). Catalysed by molybdopterin molybdotransferase: LT972_04795.

## Phenylalanine biosynthesis, chorismate => phenylpyruvate => phenylalanine (module M00024, partly present)
(1) Chorismate <=> Prephenate (R01715, EC 5.4.99.5). Catalysed by chorismate mutase: LT972_05465.
(2) Prephenate <=> Phenylpyruvate. Prephenate <=> Phenylpyruvate + H2O + CO2 (R01373, EC 4.2.1.51). Catalysed by prephenate dehydratase: pheA (LT972_13455).
(3) Phenylpyruvate <=> L-Phenylalanine. L-Phenylalanine + 2-Oxoglutarate <=> Phenylpyruvate + L-Glutamate (R00694, EC 2.6.1.1, 2.6.1.9). Catalysed by aspartate aminotransferase: LT972_09465, LT972_10275; histidinol-phosphate aminotransferase: hisC.

## Tyrosine biosynthesis, chorismate => HPP => tyrosine (module M00025, partly present)
(1) Chorismate <=> Prephenate. Reaction R01715 (LT972_05465), as in step 1 of module M00024.
(2) Prephenate <=> 3-(4-Hydroxyphenyl)pyruvate. Prephenate + NAD+ <=> 3-(4-Hydroxyphenyl)pyruvate + CO2 + NADH + H+ (R01728, EC 1.3.1.12). Catalysed by prephenate dehydrogenase: LT972_05415.
(3) 3-(4-Hydroxyphenyl)pyruvate <=> L-Tyrosine. L-Tyrosine + 2-Oxoglutarate <=> 3-(4-Hydroxyphenyl)pyruvate + L-Glutamate (R00734, EC 2.6.1.1, 2.6.1.9). Catalysed by aspartate aminotransferase: LT972_09465, LT972_10275; histidinol-phosphate aminotransferase: hisC.

## GABA (gamma-Aminobutyrate) shunt (module M00027, partly present)
(1) L-Glutamate <=> 4-Aminobutanoate. Reaction R00261. No gene is listed for this step.
(2) 4-Aminobutanoate <=> Succinate semialdehyde. 4-Aminobutanoate + 2-Oxoglutarate <=> Succinate semialdehyde + L-Glutamate (R01648, EC 2.6.1.19). Catalysed by 4-aminobutyrate aminotransferase: LT972_04275.
(3) Succinate semialdehyde <=> Succinate. Succinate semialdehyde + NAD+ + H2O <=> Succinate + NADH + H+ (R00713, EC 1.2.1.16). Catalysed by succinate-semialdehyde dehydrogenase / glutarate-semialdehyde dehydrogenase: LT972_00785, LT972_06085. Alternatively: Succinate semialdehyde + NADP+ + H2O <=> Succinate + NADPH + H+ (R00714, EC 1.2.1.16, 1.2.1.79). Catalysed by succinate-semialdehyde dehydrogenase / glutarate-semialdehyde dehydrogenase: LT972_00785, LT972_06085.

## C1-unit interconversion, prokaryotes (module M00140, partly present)
(1) Tetrahydrofolate <=> 5,10-Methylenetetrahydrofolate. Reaction R00945 (LT972_04180), as in step 1 of module M00346.
(2) 5,10-Methylenetetrahydrofolate <=> 5,10-Methenyltetrahydrofolate. 5,10-Methylenetetrahydrofolate + NADP+ <=> 5,10-Methenyltetrahydrofolate + NADPH (R01220, EC 1.5.1.5). Catalysed by methylenetetrahydrofolate dehydrogenase (NADP+) / methenyltetrahydrofolate cyclohydrolase: LT972_04185.
(3) 5,10-Methenyltetrahydrofolate <=> 10-Formyltetrahydrofolate. 5,10-Methenyltetrahydrofolate + H2O <=> 10-Formyltetrahydrofolate + H+ (R01655, EC 3.5.4.9). Catalysed by methylenetetrahydrofolate dehydrogenase (NADP+) / methenyltetrahydrofolate cyclohydrolase: LT972_04185.
(4) 10-Formyltetrahydrofolate <=> Tetrahydrofolate. Reaction R00943. No gene is listed for this step.

## Pentose phosphate pathway, oxidative phase, glucose-6P => ribulose-5P (module M00006, partly present)
(1) beta-D-Glucose 6-phosphate <=> D-Glucono-1,5-lactone 6-phosphate. beta-D-Glucose 6-phosphate + NAD+ <=> D-Glucono-1,5-lactone 6-phosphate + NADH + H+ (R10907, EC 1.1.1.388). Catalysed by NAD+ dependent glucose-6-phosphate dehydrogenase: LT972_12330.
(2) D-Glucono-1,5-lactone 6-phosphate <=> 6-Phospho-D-gluconate. Reaction R02035. No gene is listed for this step.
(3) 6-Phospho-D-gluconate <=> D-Ribulose 5-phosphate. 6-Phospho-D-gluconate + NADP+ <=> D-Ribulose 5-phosphate + CO2 + NADPH + H+ (R01528, EC 1.1.1.44). Catalysed by 6-phosphogluconate dehydrogenase: LT972_13100. Alternatively: 6-Phospho-D-gluconate + NAD+ <=> D-Ribulose 5-phosphate + CO2 + NADH + H+ (R10221, EC 1.1.1.343). Catalysed by 6-phosphogluconate dehydrogenase: LT972_13100.

## Thiamine salvage pathway, HMP/HET => TMP (module M00899, partly present)
(1) 5-(2-Hydroxyethyl)-4-methylthiazole <=> 4-Methyl-5-(2-phosphooxyethyl)thiazole. Reaction R04448. No gene is listed for this step.
(2) New starting compound: 4-Amino-5-hydroxymethyl-2-methylpyrimidine <=> 4-Amino-2-methyl-5-(phosphooxymethyl)pyrimidine. ATP + 4-Amino-5-hydroxymethyl-2-methylpyrimidine <=> ADP + 4-Amino-2-methyl-5-(phosphooxymethyl)pyrimidine (R03471, EC 2.7.1.49). Catalysed by hydroxymethylpyrimidine kinase / phosphomethylpyrimidine kinase / thiamine-phosphate diphosphorylase: thiD.
(3) 4-Amino-2-methyl-5-(phosphooxymethyl)pyrimidine <=> 4-Amino-5-hydroxymethyl-2-methylpyrimidine diphosphate. Reaction R04509 (thiD), as in step 4 of module M00896.
(4) 4-Amino-5-hydroxymethyl-2-methylpyrimidine diphosphate + 4-Methyl-5-(2-phosphooxyethyl)thiazole <=> Thiamin monophosphate. 4-Amino-5-hydroxymethyl-2-methylpyrimidine diphosphate + 4-Methyl-5-(2-phosphooxyethyl)thiazole <=> Diphosphate + Thiamin monophosphate (R03223, EC 2.5.1.3). Catalysed by hydroxymethylpyrimidine kinase / phosphomethylpyrimidine kinase / thiamine-phosphate diphosphorylase: thiD.

## UDP-GalNAc biosynthesis, Fru-6P => UDP-GalNAc (module M01002, partly present)
(1) D-Fructose 6-phosphate <=> D-Glucosamine 6-phosphate. Reaction R00768 (glmS), as in step 1 of module M00909.
(2) D-Glucosamine 6-phosphate <=> D-Galactosamine 6-phosphate. Reaction R12220. No gene is listed for this step.
(3) D-Galactosamine 6-phosphate <=> alpha-D-Galactosamine 1-phosphate. Reaction R12221. No gene is listed for this step.
(4) alpha-D-Galactosamine 1-phosphate <=> N-Acetyl-alpha-D-galactosamine 1-phosphate. Acetyl-CoA + alpha-D-Galactosamine 1-phosphate <=> CoA + N-Acetyl-alpha-D-galactosamine 1-phosphate (R12242, EC 2.3.1.276). Catalysed by UDP-N-acetylglucosamine diphosphorylase / glucose-1-phosphate thymidylyltransferase / UDP-N-acetylgalactosamine diphosphorylase / glucosamine-1-phosphate N-acetyltransferase / galactosamine-1-phosphate N-acetyltransferase: LT972_05190, LT972_06675, LT972_06685.
(5) N-Acetyl-alpha-D-galactosamine 1-phosphate <=> UDP-N-acetyl-D-galactosamine. UTP + N-Acetyl-alpha-D-galactosamine 1-phosphate <=> Diphosphate + UDP-N-acetyl-D-galactosamine (R10183, EC 2.7.7.83). Catalysed by UDP-N-acetylglucosamine diphosphorylase / glucose-1-phosphate thymidylyltransferase / UDP-N-acetylgalactosamine diphosphorylase / glucosamine-1-phosphate N-acetyltransferase / galactosamine-1-phosphate N-acetyltransferase: LT972_05190, LT972_06675, LT972_06685.

## Serine biosynthesis, glycerate-3P => serine (module M00020, partly present)
(1) 3-Phospho-D-glycerate <=> 3-Phosphonooxypyruvate. 3-Phospho-D-glycerate + NAD+ <=> 3-Phosphonooxypyruvate + NADH + H+ (R01513, EC 1.1.1.95). Catalysed by D-3-phosphoglycerate dehydrogenase / 2-oxoglutarate reductase: serA (LT972_14125).
(2) 3-Phosphonooxypyruvate <=> O-Phospho-L-serine. Reaction R04173. No gene is listed for this step.
(3) O-Phospho-L-serine <=> L-Serine. O-Phospho-L-serine + H2O <=> L-Serine + Orthophosphate (R00582, EC 3.1.3.3). Catalysed by phosphoserine phosphatase: serB (LT972_14110).

## Methionine degradation (module M00035, partly present)
(1) L-Methionine <=> S-Adenosyl-L-methionine. Orthophosphate + Diphosphate + S-Adenosyl-L-methionine <=> ATP + L-Methionine + H2O (R00177, EC 2.5.1.6). Catalysed by S-adenosylmethionine synthetase: LT972_05710.
(2) S-Adenosyl-L-methionine <=> S-Adenosyl-L-homocysteine. Reaction R04858. No gene is listed for this step.
(3) S-Adenosyl-L-homocysteine <=> L-Homocysteine. S-Adenosyl-L-homocysteine + H2O <=> Adenosine + L-Homocysteine (R00192, EC 3.13.2.1). Catalysed by adenosylhomocysteinase: LT972_02200, LT972_13485.
(4) L-Serine + L-Homocysteine <=> L-Cystathionine. Reaction R01290. No gene is listed for this step.

## Polyamine biosynthesis, arginine => agmatine => putrescine => spermidine (module M00133, partly present)
(1) L-Arginine <=> Agmatine. L-Arginine <=> Agmatine + CO2 (R00566, EC 4.1.1.19). Catalysed by arginine decarboxylase: LT972_01440.
(2) Agmatine <=> Putrescine. Agmatine + H2O <=> Putrescine + Urea (R01157, EC 3.5.3.11). Catalysed by agmatinase: speB (LT972_02670).
(3) New starting compound: S-Adenosyl-L-methionine <=> S-Adenosylmethioninamine. Reaction R00178. No gene is listed for this step.
(4) S-Adenosylmethioninamine + Putrescine <=> Spermidine. Reaction R01920. No gene is listed for this step.

## dTDP-L-Rha biosynthesis, Glc-1P => dTDP-L-Rha (module M00793, partly present)
(1) D-Glucose 1-phosphate <=> dTDP-glucose. dTTP + D-Glucose 1-phosphate <=> Diphosphate + dTDP-glucose (R02328, EC 2.7.7.24). Catalysed by glucose-1-phosphate thymidylyltransferase: LT972_06900, LT972_06960, LT972_10860; UDP-N-acetylglucosamine diphosphorylase / glucose-1-phosphate thymidylyltransferase / UDP-N-acetylgalactosamine diphosphorylase / glucosamine-1-phosphate N-acetyltransferase / galactosamine-1-phosphate N-acetyltransferase: LT972_05190, LT972_06675, LT972_06685.
(2) dTDP-glucose <=> dTDP-4-oxo-6-deoxy-D-glucose. dTDP-glucose <=> dTDP-4-oxo-6-deoxy-D-glucose + H2O (R06513, EC 4.2.1.46). Catalysed by dTDP-glucose 4,6-dehydratase: rfbB (LT972_06895).
(3) dTDP-4-oxo-6-deoxy-D-glucose <=> dTDP-4-dehydro-beta-L-rhamnose. Reaction R06514. No gene is listed for this step.
(4) dTDP-4-dehydro-beta-L-rhamnose <=> dTDP-L-rhamnose. Reaction R02777. No gene is listed for this step.

## Lipoic acid biosynthesis, plants and bacteria, octanoyl-ACP => dihydrolipoyl-E2/H (module M00881, partly present)
(1) Octanoyl-[acp] <=> [Lipoyl-carrier protein E2]-N6-octanoyl-L-lysine. Reaction R12427. No gene is listed for this step.
(2) [Lipoyl-carrier protein E2]-N6-octanoyl-L-lysine <=> Enzyme N6-(dihydrolipoyl)lysine. [Lipoyl-carrier protein E2]-N6-octanoyl-L-lysine + [Fe-S] cluster scaffold protein carrying a [4Fe-4S]2+ cluster + 2 S-Adenosyl-L-methionine + 2 Reduced [2Fe-2S] ferredoxin + 8 H+ <=> Enzyme N6-(dihydrolipoyl)lysine + [Fe-S] cluster scaffold protein + 2 Hydrogen sulfide + 4 Fe2+ + 2 L-Methionine + 2 5'-Deoxyadenosine + 2 Oxidized [2Fe-2S] ferredoxin (R12423, EC 2.8.1.8). Catalysed by lipoyl synthase: lipA (LT972_13425).
(3) From the substrate of step 1: Octanoyl-[acp] <=> [Glycine cleavage system H]-N6-octanoyl-L-lysine. Reaction R12428. No gene is listed for this step.
(4) [Glycine cleavage system H]-N6-octanoyl-L-lysine <=> Dihydrolipoylprotein. [Glycine cleavage system H]-N6-octanoyl-L-lysine + [Fe-S] cluster scaffold protein carrying a [4Fe-4S]2+ cluster + 2 S-Adenosyl-L-methionine + 2 Reduced [2Fe-2S] ferredoxin + 8 H+ <=> Dihydrolipoylprotein + [Fe-S] cluster scaffold protein + 2 Hydrogen sulfide + 4 Fe2+ + 2 L-Methionine + 2 5'-Deoxyadenosine + 2 Oxidized [2Fe-2S] ferredoxin (R12424, EC 2.8.1.8). Catalysed by lipoyl synthase: lipA.

## UDP-GalNAcA biosynthesis, UDP-GlcNAc => UDP-GalNAcA (module M01036, partly present)
(1) UDP-N-acetyl-alpha-D-glucosamine <=> UDP-N-acetyl-2-amino-2-deoxy-D-glucuronate. UDP-N-acetyl-alpha-D-glucosamine + 2 NAD+ + H2O <=> UDP-N-acetyl-2-amino-2-deoxy-D-glucuronate + 2 NADH + 2 H+ (R00421, EC 1.1.1.136). Catalysed by UDP-N-acetyl-D-glucosamine/UDP-N-acetyl-D-galactosamine dehydrogenase: LT972_05235, LT972_08190.
(2) UDP-N-acetyl-2-amino-2-deoxy-D-glucuronate <=> UDP-N-acetyl-D-galactosaminuronic acid. Reaction R08706. No gene is listed for this step.
(3) From the substrate of step 1: UDP-N-acetyl-alpha-D-glucosamine <=> UDP-N-acetyl-D-galactosamine. Reaction R00418. No gene is listed for this step.
(4) UDP-N-acetyl-D-galactosamine <=> UDP-N-acetyl-D-galactosaminuronic acid. UDP-N-acetyl-D-galactosamine + 2 NAD+ + H2O <=> UDP-N-acetyl-D-galactosaminuronic acid + 2 NADH + 2 H+ (R06894, EC 1.1.1.-). Catalysed by UDP-N-acetyl-D-glucosamine/UDP-N-acetyl-D-galactosamine dehydrogenase: LT972_05235, LT972_08190.

## GDP-Man biosynthesis, Man => GDP-Man (module M01015, partly present)
(1) D-Mannose <=> D-Mannose 6-phosphate. Reaction R01326. No gene is listed for this step.
(2) D-Mannose 6-phosphate <=> D-Mannose 1-phosphate (R01818, EC 5.4.2.8). Catalysed by phosphomannomutase / phosphoglucomutase: glmM (LT972_00335).
(3) D-Mannose 1-phosphate <=> GDP-mannose. GTP + D-Mannose 1-phosphate <=> Diphosphate + GDP-mannose (R00885, EC 2.7.7.13). Catalysed by mannose-1-phosphate guanylyltransferase: LT972_00625.

## Zeaxanthin biosynthesis, lycopene => beta-carotene => zeaxanthin (module M01045, partly present)
(1) Lycopene <=> gamma-Carotene (R05341, EC 5.5.1.19). Catalysed by lycopene beta-cyclase: LT972_00765.
(2) gamma-Carotene <=> beta-Carotene (R03824, EC 5.5.1.19). Catalysed by lycopene beta-cyclase: LT972_00765.
(3) beta-Carotene => beta-Cryptoxanthin. Reaction R07558. No gene is listed for this step.
(4) beta-Cryptoxanthin => Zeaxanthin. Reaction R07559. No gene is listed for this step.

## Further reactions
* Acetoacetyl-[acp] <=> (3R)-3-Hydroxybutanoyl-[acyl-carrier protein]. (3R)-3-Hydroxybutanoyl-[acyl-carrier protein] + NADP+ <=> Acetoacetyl-[acp] + NADPH + H+ (R04533, EC 1.1.1.100). Catalysed by 3-oxoacyl-[acyl-carrier protein] reductase: LT972_05995.
* 3-Oxohexanoyl-[acp] <=> (3R)-3-Hydroxyhexanoyl-[acyl-carrier protein]. (3R)-3-Hydroxyhexanoyl-[acyl-carrier protein] + NADP+ <=> 3-Oxohexanoyl-[acp] + NADPH + H+ (R04953, EC 1.1.1.100). Catalysed by 3-oxoacyl-[acyl-carrier protein] reductase: LT972_05995.
* 3-Oxooctanoyl-[acp] <=> (3R)-3-Hydroxyoctanoyl-[acyl-carrier protein]. (3R)-3-Hydroxyoctanoyl-[acyl-carrier protein] + NADP+ <=> 3-Oxooctanoyl-[acp] + NADPH + H+ (R04536, EC 1.1.1.100). Catalysed by 3-oxoacyl-[acyl-carrier protein] reductase: LT972_05995.
* 3-Oxodecanoyl-[acp] <=> (3R)-3-Hydroxydecanoyl-[acyl-carrier protein]. (3R)-3-Hydroxydecanoyl-[acyl-carrier protein] + NADP+ <=> 3-Oxodecanoyl-[acp] + NADPH (R04534, EC 1.1.1.100). Catalysed by 3-oxoacyl-[acyl-carrier protein] reductase: LT972_05995.
* 3-Oxododecanoyl-[acp] <=> (3R)-3-Hydroxydodecanoyl-[acyl-carrier protein]. (3R)-3-Hydroxydodecanoyl-[acyl-carrier protein] + NADP+ <=> 3-Oxododecanoyl-[acp] + NADPH + H+ (R04964, EC 1.1.1.100). Catalysed by 3-oxoacyl-[acyl-carrier protein] reductase: LT972_05995.
* 3-Oxotetradecanoyl-[acp] <=> (3R)-3-Hydroxytetradecanoyl-[acyl-carrier protein]. (3R)-3-Hydroxytetradecanoyl-[acyl-carrier protein] + NADP+ <=> 3-Oxotetradecanoyl-[acp] + NADPH + H+ (R04566, EC 1.1.1.100). Catalysed by 3-oxoacyl-[acyl-carrier protein] reductase: LT972_05995.
* 3-Oxohexadecanoyl-[acp] <=> (3R)-3-Hydroxypalmitoyl-[acyl-carrier protein]. (3R)-3-Hydroxypalmitoyl-[acyl-carrier protein] + NADP+ <=> 3-Oxohexadecanoyl-[acp] + NADPH + H+ (R04543, EC 1.1.1.100). Catalysed by 3-oxoacyl-[acyl-carrier protein] reductase: LT972_05995.
* 3-Oxopalmitoyl-CoA <=> Tetradecanoyl-CoA + Acetyl-CoA. Tetradecanoyl-CoA + Acetyl-CoA <=> CoA + 3-Oxopalmitoyl-CoA (R03991, EC 2.3.1.16). Catalysed by acetyl-CoA acyltransferase: LT972_01155.
* 3-Oxotetradecanoyl-CoA <=> Lauroyl-CoA + Acetyl-CoA. Lauroyl-CoA + Acetyl-CoA <=> CoA + 3-Oxotetradecanoyl-CoA (R03858, EC 2.3.1.16). Catalysed by acetyl-CoA acyltransferase: LT972_01155.
* 3-Oxododecanoyl-CoA <=> Decanoyl-CoA + Acetyl-CoA. Decanoyl-CoA + Acetyl-CoA <=> CoA + 3-Oxododecanoyl-CoA (R04742, EC 2.3.1.16). Catalysed by acetyl-CoA acyltransferase: LT972_01155.
* 3-Oxodecanoyl-CoA <=> Octanoyl-CoA + Acetyl-CoA. Octanoyl-CoA + Acetyl-CoA <=> CoA + 3-Oxodecanoyl-CoA (R03778, EC 2.3.1.16). Catalysed by acetyl-CoA acyltransferase: LT972_01155.
* 3-Oxooctanoyl-CoA <=> Hexanoyl-CoA + Acetyl-CoA. Hexanoyl-CoA + Acetyl-CoA <=> CoA + 3-Oxooctanoyl-CoA (R04747, EC 2.3.1.16). Catalysed by acetyl-CoA acyltransferase: LT972_01155.
* 3-Oxohexanoyl-CoA <=> Butanoyl-CoA + Acetyl-CoA. Acetyl-CoA + Butanoyl-CoA <=> CoA + 3-Oxohexanoyl-CoA (R01177, EC 2.3.1.16, 2.3.1.9). Catalysed by acetyl-CoA C-acetyltransferase: LT972_04880, LT972_07730, LT972_08930, LT972_09240; acetyl-CoA acyltransferase: LT972_01155.
* Acetyl-CoA <=> Malonyl-CoA. ATP + Acetyl-CoA + HCO3- <=> ADP + Orthophosphate + Malonyl-CoA (R00742, EC 6.4.1.2). Catalysed by acetyl-CoA/propionyl-CoA/long-chain acyl-CoA carboxylase, biotin carboxylase, biotin carboxyl carrier protein: LT972_03630; acetyl-CoA/propionyl-CoA carboxylase carboxyl transferase subunit: LT972_03620; acetyl-CoA/propionyl-CoA carboxylase, PccX subunit: LT972_03625.
* trans,trans-Farnesyl diphosphate <=> Presqualene diphosphate. 2 trans,trans-Farnesyl diphosphate <=> Diphosphate + Presqualene diphosphate (R00702, EC 2.5.1.21). Catalysed by farnesyl-diphosphate farnesyltransferase: LT972_09210, LT972_12210.
